# Degradation of aromatic compounds - Methyloligella sp. GL2
KEGG pathway metg01220
Organism: Methyloligella sp. GL2 (Prokaryotes > Bacteria > Alphaproteobacteria > Methyloligella)
Genes are placed on KEGG's reference pathway by orthology. The organism may not use every step.
Class: Pathway map

Microorganisms are known to be capable of degrading diverse chemical substances including man-made chemicals in the environment that are mostly aromatic compounds. This diagram illustrates combination patterns of reaction modules for biodegradation of aromatic compounds, consisting of three main types of ring dihydroxylation modules, followed by meta- or ortho-cleavage modules, together with an optional preprocessing module for converting methyl group to carboxyl group on the aromatic ring.

Reactions
  epsilon-Caprolactone => 6-Hydroxyhexanoic acid. epsilon-Caprolactone + H2O <=> 6-Hydroxyhexanoic acid (R03751, EC 3.1.1.17). Catalysed by gluconolactonase: HT051_04050.
  4-Hydroxyphenylacetate => 3,4-Dihydroxyphenylacetate. 4-Hydroxyphenylacetate + Oxygen + NADH + H+ <=> 3,4-Dihydroxyphenylacetate + NAD+ + H2O (R02698, EC 1.14.14.9). Catalysed by 4-hydroxyphenylacetate 3-monooxygenase: HT051_03955.
  1-Hydroxymethylnaphthalene => 1-Naphthaldehyde. 1-Hydroxymethylnaphthalene + NAD+ <=> 1-Naphthaldehyde + NADH + H+ (R06917, EC 1.1.1.1). Catalysed by alcohol dehydrogenase, propanol-preferring: adhP (HT051_02895), HT051_06610, HT051_14390.
  (2-Naphthyl)methanol => 2-Naphthaldehyde. (2-Naphthyl)methanol + NAD+ <=> 2-Naphthaldehyde + NADH + H+ (R06927, EC 1.1.1.1). Catalysed by alcohol dehydrogenase, propanol-preferring: adhP, HT051_06610, HT051_14390.
